Reactions with no subsystem in an organism or community that the file does not name (part 2 of 2)
Subsystem of Skeletal Muscle ['T1(81358)'] (ACabbia/tissueModels-distance), a genome-scale metabolic model of an organism or community that the file does not name. It holds 248 reactions and 181 genes.

121. RE3388 (RE3388M)
   3-oxo-6(R)-hydroxy-tetradec-8-cis-enoate + coenzyme A(4-) ⇌ 4(R)-hydroxy-dodec-6Z-enoate + acetyl-CoA(4-)  (mitochondrion)
   Genes: HGNC:4801 or HGNC:4803 or HGNC:83

122. RE3394 (RE3394M)
   3-oxo-8(S)-hydroxy-hexadeca-6E,10Z-dienoate + coenzyme A(4-) ⇌ 6(S)-hydroxy-tetradeca-4E,8Z-dienoate + acetyl-CoA(4-)  (mitochondrion)
   Genes: HGNC:4801 or HGNC:4803 or HGNC:83

123. RE3396 (RE3396M)
   3-oxo-10(S)-hydroxy-octadeca-6E,8E,12Z-trienoate + coenzyme A(4-) ⇌ 8(S)-hydroxy-hexadeca-4E,6E-10Z-trienoate + acetyl-CoA(4-)  (mitochondrion)
   Genes: HGNC:4801 or HGNC:4803 or HGNC:83

124. RE3400 (RE3400M)
   3-oxo-6(S)-hydroxy-tetradec-8Z-enoate + coenzyme A(4-) ⇌ 4(S)-hydroxy-dodec-6Z-enoate + acetyl-CoA(4-)  (mitochondrion)
   Genes: HGNC:4801 or HGNC:4803 or HGNC:83

125. myristoyl-CoA:acetylCoA C-myristoyltransferase Fatty acid elongation in mitochondria / Fatty acid metabolism EC:2.3.1.16 (r0653)
   3-oxopalmitoyl-CoA(4-) + coenzyme A(4-) → acetyl-CoA(4-) + myristoyl-CoA(4-)  (mitochondrion)
   Genes: (HGNC:4803 and HGNC:82) or (HGNC:4803 and HGNC:83)

126. fatty acid beta oxidation(C9br-->C7br)m (FAOXC9BRC7BRm)
   coenzyme A(4-) + 4,8 dimethylnonanoyl-CoA + FAD + H2O + NAD(1-) → acetyl-CoA(4-) + 2,6-dimethylheptanoyl-CoA(4-) + FADH2(2-) + H+ + NADH(2-)  (mitochondrion)

127. RE2913 (RE2913M)
   palmitoleoyl-CoA(4-) + FAD ⇌ trans,cis-hexadeca-2,9-dienoyl-CoA + FADH2(2-)  (mitochondrion)
   Genes: HGNC:89 or HGNC:88 or HGNC:92 or HGNC:21497

128. RE2919 (RE2919M)
   trans,cis-hexadeca-2,9-dienoyl-CoA + H2O ⇌ (S)-3-hydroxypalmitoleoyl-CoA  (mitochondrion)
   Genes: HGNC:3151 or HGNC:3247 or HGNC:4801 or HGNC:4803

129. RE3184 (RE3184M)
   4(R),8-dimethyl-nonanoyl-CoA + FAD ⇌ 4(R),8-dimethyl-trans-2-nonenoyl-CoA + FADH2(2-)  (mitochondrion)
   Genes: HGNC:88 or HGNC:89 or HGNC:91

130. RE2910 (RE2910M)
   3(S)-3-hydroxydodecen-(5Z)-oyl-CoA + NAD(1-) ⇌ 3-oxolaur-cis-5-enoyl-CoA + H+ + NADH(2-)  (mitochondrion)
   Genes: HGNC:4799 or HGNC:4800 or (HGNC:4801 and HGNC:4803)

131. RE3250 (RE3250M)
   24(R),25(R)-varanoyl-CoA + NAD(1-) ⇌ 3alpha,7alpha,12alpha-trihydroxy-24-oxo-5beta-cholestan-26-oyl-CoA(4-) + H+ + NADH(2-)  (mitochondrion)
   Genes: HGNC:3247 or HGNC:4799 or HGNC:4800 or HGNC:5213

132. RE3387 (RE3387M)
   3(S),8(R)-dihydroxy-6E,10Z-hexadecadienoate + NAD(1-) ⇌ 3-oxo-8(R)-hydroxy-hexadeca-6E,10Z-dienoate + H+ + NADH(2-)  (mitochondrion)
   Genes: HGNC:3247 or HGNC:4799 or HGNC:4800 or HGNC:5213

133. RE3393 (RE3393M)
   3(S),6(R)-dihydroxy-tetradec-8Z-enoate + NAD(1-) ⇌ 3-oxo-6(R)-hydroxy-tetradec-8-cis-enoate + H+ + NADH(2-)  (mitochondrion)
   Genes: HGNC:3247 or HGNC:4799 or HGNC:4800 or HGNC:5213

134. RE3399 (RE3399M)
   3(S),8(S)-dihydroxy-6E,10Z-hexadecadienoate + NAD(1-) ⇌ 3-oxo-8(S)-hydroxy-hexadeca-6E,10Z-dienoate + H+ + NADH(2-)  (mitochondrion)
   Genes: HGNC:3247 or HGNC:4799 or HGNC:4800 or HGNC:5213

135. RE3402 (RE3402M)
   3(S),6(S)-dihydroxy-tetradec-8Z-enoate + NAD(1-) ⇌ 3-oxo-6(S)-hydroxy-tetradec-8Z-enoate + H+ + NADH(2-)  (mitochondrion)
   Genes: HGNC:3247 or HGNC:4799 or HGNC:4800 or HGNC:5213

136. carnitine O-hexanoyl transferase (C60CPT2)
   O-hexanoylcarnitine + coenzyme A(4-) → (R)-carnitine + hexanoyl-CoA(4-)  (mitochondrion)
   Genes: HGNC:2330

137. carnitine O-hexanoyl transferase (C100CPT2)
   O-decanoylcarnitine + coenzyme A(4-) → (R)-carnitine + decanoyl-CoA(4-)  (mitochondrion)
   Genes: HGNC:2330

138. carnitine transferase (C120CPT2)
   coenzyme A(4-) + O-lauroyl-L-carnitine → (R)-carnitine + lauroyl-CoA(4-)  (mitochondrion)
   Genes: HGNC:2330

139. FAOXC204184m2
   coenzyme A(4-) + (8Z,11Z,14Z,17Z)-icosatetraenoyl-CoA(4-) + FAD + H2O + NAD(1-) → acetyl-CoA(4-) + FADH2(2-) + H+ + NADH(2-) + (6Z,9Z,12Z,15Z)-octadecatetraenoyl-CoA(4-)  (mitochondrion)
   Genes: (HGNC:21497 and HGNC:4801 and HGNC:4803) or (HGNC:30211 and HGNC:4801 and HGNC:4803) or (HGNC:4801 and HGNC:4803 and HGNC:88) or (HGNC:4801 and HGNC:4803 and HGNC:92)

140. trans-4-Hydroxy-L-proline:NADP+ 5-oxidoreductase Arginine and proline metabolism EC:1.5.1.2 (r0618)
   trans-4-hydroxy-L-proline + NADP(3-) → (3R,5S)-1-pyrroline-3-hydroxy-5-carboxylic acid + 2 H+ + NADPH(4-)  (mitochondrion)
   Genes: HGNC:30262 or HGNC:9721

141. trans-Hex-2-enoyl-CoA reductase Fatty acid elongation in mitochondria EC:1.3.1.38 (r0791)
   trans-hex-2-enoyl-CoA + NADPH(4-) → 3 H+ + hexanoyl-CoA(4-) + NADP(3-)  (mitochondrion)
   Genes: HGNC:18281 or HGNC:19691

142. RE1711 (RE1711M)
   5-hydroxytryptophol + NADP(3-) ⇌ (5-hydroxyindol-3-yl)acetaldehyde + H+ + NADPH(4-)  (mitochondrion)
   Genes: HGNC:16354

143. RE3391 (RE3391M)
   8(R)-hydroxy-hexadeca-2E,4E,6E,10Z-tetraenoate + H+ + NADPH(4-) ⇌ 8(R)-hydroxy-hexadeca-2E,6E,10Z-trienoate + NADP(3-)  (mitochondrion)
   Genes: HGNC:2753

144. RE3386 (RE3386M)
   8(R)-hydroxy-hexadeca-2E,6E,10Z-trienoate + H2O ⇌ 3(S),8(R)-dihydroxy-6E,10Z-hexadecadienoate  (mitochondrion)
   Genes: HGNC:3151 or HGNC:3247 or HGNC:4801 or HGNC:4803

145. RE3392 (RE3392M)
   6(R)-hydroxy-tetradeca-2E,4E,8Z-trienoate + H+ + NADPH(4-) ⇌ 6(R)-hydroxy-tetradeca-2E,8Z-dienoate + NADP(3-)  (mitochondrion)
   Genes: HGNC:2753

146. RE3390 (RE3390M)
   6(R)-hydroxy-tetradeca-2E,8Z-dienoate + H2O ⇌ 3(S),6(R)-dihydroxy-tetradec-8Z-enoate  (mitochondrion)
   Genes: HGNC:3151 or HGNC:3247 or HGNC:4801 or HGNC:4803

147. RE3403 (RE3403M)
   8(S)-hydroxy-hexadeca-2E,4E,6E,10Z-tetraenoate + H+ + NADPH(4-) ⇌ 8(S)-hydroxy-hexadeca-2E,6E,10Z-trienoate + NADP(3-)  (mitochondrion)
   Genes: HGNC:2753

148. RE3398 (RE3398M)
   8(S)-hydroxy-hexadeca-2E,6E,10Z-trienoate + H2O ⇌ 3(S),8(S)-dihydroxy-6E,10Z-hexadecadienoate  (mitochondrion)
   Genes: HGNC:3151 or HGNC:3247 or HGNC:4801 or HGNC:4803

149. RE3404 (RE3404M)
   6(S)-hydroxy-tetradeca-2E,4E,8Z-trienoate + H+ + NADPH(4-) ⇌ 6(S)-hydroxy-tetradeca-2E,8Z-dienoate + NADP(3-)  (mitochondrion)
   Genes: HGNC:2753

150. RE3401 (RE3401M)
   6(S)-hydroxy-tetradeca-2E,8Z-dienoate + H2O ⇌ 3(S),6(S)-dihydroxy-tetradec-8Z-enoate  (mitochondrion)
   Genes: HGNC:3151 or HGNC:3247 or HGNC:4801 or HGNC:4803

151. Phenylacetaldehyde:NAD+ oxidoreductase Phenylalanine metabolism / Styrene degradation EC:1.2.1.5 EC:1.2.1.39 (r0546)
   H2O + NAD(1-) + phenylacetaldehyde → 2 H+ + NADH(2-) + phenylacetate  (mitochondrion)
   Genes: HGNC:405 or HGNC:409 or HGNC:410 or HGNC:411

152. (S)-3-Hydroxytetradecanoyl-CoA:NAD+ oxidoreductase Fatty acid elongation in mitochondria / Fatty acid metabolism EC:1.1.1.35 EC:1.1.1.211 (r0718)
   (S)-3-hydroxytetradecanoyl-CoA(4-) + NAD(1-) → 3-oxotetradecanoyl-CoA + H+ + NADH(2-)  (mitochondrion)
   Genes: HGNC:4799 or (HGNC:4801 and HGNC:4803)

153. formate-tetrahydrofolate ligase, mitochondrial (FTHFLm)
   ATP(4-) + formate + (6S)-5,6,7,8-tetrahydrofolate(2-) → 10-formyltetrahydrofolate(2-) + ADP(3-) + phosphate  (mitochondrion)
   Genes: HGNC:21055 or HGNC:7432

154. L-Histidine:4-aminobutanoate ligase (AMP-forming) Urea cycle and metabolism of amino groups EC:6.3.2.11 (r0465)
   gamma-aminobutyric acid + ATP(4-) + L-histidine → Homocarnosine + AMP(2-) + H+ + diphosphate(3-)  (cytoplasm)
   Genes: HGNC:29268

155. 2-Deoxyadenosine 5-diphosphate:oxidized-thioredoxin 2-oxidoreductase Purine metabolism EC:1.17.4.1 (r0472)
   dGTP + H2O + thioredoxin disulfide ⇌ GTP(4-) + thioredoxin  (cytoplasm)
   Genes: HGNC:10451 and HGNC:10452 and HGNC:17296

156. 2-Deoxyadenosine 5-diphosphate:oxidized-thioredoxin 2-oxidoreductase Purine metabolism EC:1.17.4.1 (r0475)
   dUTP + H2O + thioredoxin disulfide ⇌ thioredoxin + UTP(4-)  (cytoplasm)
   Genes: HGNC:10451 and HGNC:10452 and HGNC:17296

157. dUTP:cytidine 5-phosphotransferase Pyrimidine metabolism EC:2.7.1.48 (r0531)
   cytidine + dUTP ⇌ CMP(2-) + dUDP(3-) + H+  (cytoplasm)

158. dUTP:uridine 5-phosphotransferase Pyrimidine metabolism EC:2.7.1.48 (r1156)
   dUTP + uridine ⇌ dUDP(3-) + H+ + UMP(2-)  (cytoplasm)
   Genes: HGNC:12562 or HGNC:14859 or HGNC:15938

159. Sphinganine-1-phosphate pamlmitaldehyde-lyase Sphingolipid metabolism EC:4.1.2.27 (r0537)
   O-phosphonatoethanaminium(1-) + hexadecanal → sphinganine 1-phosphate(1-)  (cytoplasm)
   Genes: HGNC:10817

160. Cysteamine:oxygen oxidoreductase Taurine and hypotaurine metabolism EC:1.13.11.19 (r0539)
   cysteaminium + dioxygen ⇌ H+ + hypotaurine  (cytoplasm)
   Genes: HGNC:23506

161. ATP:pantetheine-4-phosphate adenylyltransferase Pantothenate and CoA biosynthesis EC:2.7.7.3 (r0590)
   ATP(4-) + H+ + pantetheine 4'-phosphate(2-) → 3'-dephospho-CoA(2-) + diphosphate(3-)  (mitochondrion)
   Genes: HGNC:29932

162. ATP:dephospho-CoA 3-phosphotransferase Pantothenate and CoA biosynthesis EC:2.7.1.24 (r0033)
   ATP(4-) + 3'-dephospho-CoA(2-) → ADP(3-) + coenzyme A(4-) + H+  (mitochondrion)
   Genes: HGNC:29932

163. (S)-Methylmalonate semialdehyde:oxygen oxidoreductase Valine, leucine and isoleucine degradation EC:1.2.3.1 (r0644)
   2-methyl-3-oxopropanoate + H2O + dioxygen → methylmalonic acid + hydrogen peroxide + H+  (cytoplasm)
   Genes: HGNC:553

164. (S)-3-Hydroxydodecanoyl-CoA hydro-lyase Fatty acid elongation in mitochondria / Fatty acid metabolism EC:4.2.1.17 (r0660)
   (S)-3-hydroxylauroyl-CoA(4-) ⇌ trans-dodec-2-enoyl-CoA(4-) + H2O  (mitochondrion)
   Genes: (HGNC:4801 and HGNC:4803) or HGNC:3151

165. (S)-3-Hydroxyhexadecanoyl-CoA hydro-lyase Fatty acid elongation in mitochondria / Fatty acid metabolism EC:4.2.1.17 (r0716)
   H2O + (E)-hexadec-2-enoyl-CoA(4-) → (S)-3-hydroxypalmitoyl-CoA(4-)  (mitochondrion)
   Genes: HGNC:3151 and HGNC:3247 and HGNC:4801

166. (S)-3-Hydroxyhexadecanoyl-CoA hydro-lyase Fatty acid elongation in mitochondria / Fatty acid metabolism EC:4.2.1.17 (r0717)
   H2O + (E)-hexadec-2-enoyl-CoA(4-) → (S)-3-hydroxypalmitoyl-CoA(4-)  (peroxisome)
   Genes: HGNC:3151 and HGNC:3247 and HGNC:4801

167. (S)-3-Hydroxytetradecanoyl-CoA:NAD+ oxidoreductase Fatty acid elongation in mitochondria / Fatty acid metabolism EC:1.1.1.35 EC:1.1.1.211 (r0719)
   (S)-3-hydroxytetradecanoyl-CoA(4-) + NAD(1-) → 3-oxotetradecanoyl-CoA + H+ + NADH(2-)  (peroxisome)
   Genes: HGNC:3247 or HGNC:5213

168. RE2908 (RE2908X)
   (S)-3-hydroxypalmitoleoyl-CoA + NAD(1-) ⇌ 3-oxopalmitoleoyl-CoA + H+ + NADH(2-)  (peroxisome)
   Genes: HGNC:3247 or HGNC:5213

169. RE2916 (RE2916X)
   3-oxopalmitoleoyl-CoA + coenzyme A(4-) ⇌ cis-myrist-7-enoyl-CoA + acetyl-CoA(4-)  (peroxisome)
   Genes: HGNC:82

170. RE2914 (RE2914X)
   cis-myrist-7-enoyl-CoA + FAD ⇌ trans,cis-myristo-2,7-dienoyl-CoA + FADH2(2-)  (peroxisome)
   Genes: HGNC:119 or HGNC:121

171. RE2913 (RE2913X)
   palmitoleoyl-CoA(4-) + FAD ⇌ trans,cis-hexadeca-2,9-dienoyl-CoA + FADH2(2-)  (peroxisome)
   Genes: HGNC:119 or HGNC:121

172. RE2915 (RE2915X)
   trans,cis-dodeca-2,5-dienoyl-CoA + FADH2(2-) ⇌ cis-laur-5-enoyl-CoA + FAD  (peroxisome)
   Genes: HGNC:119 or HGNC:121

173. RE2917 (RE2917X)
   3-oxomyrist-7-enoyl-CoA + coenzyme A(4-) ⇌ cis-laur-5-enoyl-CoA + acetyl-CoA(4-)  (peroxisome)
   Genes: HGNC:82

174. RE3097 (RE3097X)
   3-oxo-(4R,8R,12R)-trimethyl-tridecanoyl-CoA + coenzyme A(4-) ⇌ (2R,6R,10R)-trimethyl-hendecanoyl-CoA + acetyl-CoA(4-)  (peroxisome)
   Genes: HGNC:82

175. RE3139 (RE3139X)
   3-oxo-all-cis-6,9,12,15,18,21-tetracosahexaenoyl-CoA + coenzyme A(4-) ⇌ acetyl-CoA(4-) + docosahexaenoyl-CoA(4-)  (peroxisome)
   Genes: HGNC:82

176. RE2909 (RE2909X)
   cis-(3S)-hydroxytetradec-7-enoyl-CoA + NAD(1-) ⇌ 3-oxomyrist-7-enoyl-CoA + H+ + NADH(2-)  (peroxisome)
   Genes: HGNC:3247 or HGNC:5213

177. RE2910 (RE2910X)
   3(S)-3-hydroxydodecen-(5Z)-oyl-CoA + NAD(1-) ⇌ 3-oxolaur-cis-5-enoyl-CoA + H+ + NADH(2-)  (peroxisome)
   Genes: HGNC:3247 or HGNC:5213

178. RE3088 (RE3088X)
   3(R)-hydroxy-(4R,8R,12R)-trimethyl-tridecanoyl-CoA + NAD(1-) ⇌ 3-oxo-(4R,8R,12R)-trimethyl-tridecanoyl-CoA + H+ + NADH(2-)  (peroxisome)
   Genes: HGNC:3247 or HGNC:5213

179. RE3093 (RE3093X)
   3(R)-hydroxy-(2S,6R,10)-trimethyl-hendecanoyl-CoA + NAD(1-) ⇌ 3-oxo-(2S,6R,10R)-trimethyl-hendecanoyl-CoA + H+ + NADH(2-)  (peroxisome)
   Genes: HGNC:3247 or HGNC:5213

180. RE3090 (RE3090X)
   3-oxo-(2S,6R,10R)-trimethyl-hendecanoyl-CoA + coenzyme A(4-) ⇌ 4(R),8-dimethyl-nonanoyl-CoA + propionyl-CoA(4-)  (peroxisome)
   Genes: HGNC:82

181. RE3141 (RE3141X)
   (3S)-hydroxy-tetracosa-6,9,12,15,18,21-all-cis-hexaenoyl-CoA + NAD(1-) ⇌ 3-oxo-all-cis-6,9,12,15,18,21-tetracosahexaenoyl-CoA + H+ + NADH(2-)  (peroxisome)
   Genes: HGNC:3247 or HGNC:5213

182. RE3250 (RE3250X)
   24(R),25(R)-varanoyl-CoA + NAD(1-) ⇌ 3alpha,7alpha,12alpha-trihydroxy-24-oxo-5beta-cholestan-26-oyl-CoA(4-) + H+ + NADH(2-)  (peroxisome)
   Genes: HGNC:3247 or HGNC:5213

183. (S)-Hydroxydecanoyl-CoA hydro-lyase Fatty acid elongation in mitochondria / Fatty acid metabolism EC:4.2.1.17 (r0728)
   (S)-3-hydroxydecanoyl-CoA(4-) ⇌ trans-dec-2-enoyl-CoA(4-) + H2O  (mitochondrion)
   Genes: HGNC:3151 and HGNC:3247 and HGNC:4801

184. Uroporphyrinogen I carboxy-lyase Porphyrin and chlorophyll metabolism EC:4.1.1.37 (r0774)
   uroporphyrinogen I(8-) + 4 H+ ⇌ coproporphyrinogen I(4-) + 4 CO2  (extracellular space)
   Genes: HGNC:12591

185. Formamidopyrimidine nucleoside triphosphate 7,8-8,9-dihydrolase Folate biosynthesis EC:3.5.4.16 (r0775)
   Formamidopyrimidine nucleoside triphosphate + H2O ⇌ 2,5-diamino-6-ribosylamino-4(3H)pyrimidinone 5'-triphosphate + formate + 5 H+  (cytoplasm)
   Genes: HGNC:4193

186. 3-Hydroxy-2-methylpropanoyl-CoA hydrolase EC:3.1.2.4 (r0779)
   3-hydroxy-2-methylpropanoyl-CoA(4-) + H2O → 3-hydroxy-2-isobutyrate + coenzyme A(4-) + H+  (mitochondrion)
   Genes: HGNC:4908

187. Spontaneous reaction (r0795)
   hydroxidodioxidosulfidosulfate(1-) + H2O → hydrosulfide + 2 H+ + sulfate  (cytoplasm)

188. Citrate oxaloacetate-lyase ((pro-3S)-CH2COO- -->acetate) Citrate cycle (TCA cycle) EC:4.1.3.6 (r1109)
   citrate(3-) → acetate + oxaloacetate(2-)  (mitochondrion)

189. 3-oxoacyl-ACP synthase, mitochondrial  Polyunsaturated fatty acid biosynthesis EC:2.3.1.85 (r1313)
   carboxyacetyl-[acyl-carrier protein] + palmitoyl-[acyl-carrier protein] ⇌ acyl-carrier protein + 3-Oxostearoyl-ACP + CO2  (cytoplasm)
   Genes: HGNC:26063

190. amylo-1,6-glucosidase, 4-alpha-glucanotransferase  EC:2.4.1.25 (r1391)
   phosphorylase-limit dextrin (glycogenin-1,6{4[1,4-Glc], 4[1,4-Glc]}) → Glycogenin-G7G1  (cytoplasm)
   Genes: HGNC:321

191. amylo-1,6-glucosidase, 4-alpha-glucanotransferase  EC:3.2.1.33 (r1392)
   Glycogenin-G7G1 + H2O → D-glucopyranose + glycogen, structure 3 (glycogenin-7[1,4-Glc])  (cytoplasm)
   Genes: HGNC:321

192. Carbonic acid hydro-lyase Nitrogen metabolism EC:4.2.1.1 (r1418)
   H+ + hydrogencarbonate ⇌ CO2 + H2O  (extracellular space)
   Genes: HGNC:1368 or HGNC:1371 or HGNC:1372 or HGNC:1373 or HGNC:1375 or HGNC:1380 or HGNC:1381 or HGNC:1382 or HGNC:1383 or HGNC:14914

193. EC:1.3.3.6 (r1443)
   lauroyl-CoA(4-) + dioxygen → trans-dodec-2-enoyl-CoA(4-) + hydrogen peroxide  (peroxisome)
   Genes: HGNC:119 or HGNC:121

194. (S)-3-Hydroxydodecanoyl-CoA hydro-lyase Fatty acid elongation in mitochondria / Fatty acid metabolism EC:4.2.1.17 (r0661)
   trans-dodec-2-enoyl-CoA(4-) + H2O → (S)-3-hydroxylauroyl-CoA(4-)  (peroxisome)
   Genes: HGNC:3151 and HGNC:3247 and HGNC:4801

195. (S)-3-Hydroxydodecanoyl-CoA:NAD+ oxidoreductase Fatty acid elongation in mitochondria / Fatty acid metabolism EC:1.1.1.211 EC:1.1.1.35 (r0723)
   (S)-3-hydroxylauroyl-CoA(4-) + NAD(1-) → 3-oxolauroyl-CoA + H+ + NADH(2-)  (peroxisome)
   Genes: HGNC:3247 or HGNC:5213

196. EC:1.3.3.6 (r1445)
   decanoyl-CoA(4-) + dioxygen → trans-dec-2-enoyl-CoA(4-) + hydrogen peroxide  (peroxisome)
   Genes: HGNC:119 or HGNC:121

197. (S)-Hydroxydecanoyl-CoA hydro-lyase Fatty acid elongation in mitochondria / Fatty acid metabolism EC:4.2.1.17 (r0729)
   trans-dec-2-enoyl-CoA(4-) + H2O → (S)-3-hydroxydecanoyl-CoA(4-)  (peroxisome)
   Genes: HGNC:3151 and HGNC:3247 and HGNC:4801

198. (S)-Hydroxydecanoyl-CoA:NAD+ oxidoreductase Fatty acid elongation in mitochondria / Fatty acid metabolism EC:1.1.1.211 EC:1.1.1.35 (r0727)
   (S)-3-hydroxydecanoyl-CoA(4-) + NAD(1-) → 3-oxodecanoyl-CoA + H+ + NADH(2-)  (peroxisome)
   Genes: HGNC:3247 and HGNC:4799 and HGNC:4801

199. EC:1.3.3.6 (r1446)
   butyryl-CoA(4-) + coenzyme Q10 → crotonoyl-CoA(4-) + ubiquinol-10  (mitochondrion)
   Genes: HGNC:119 or HGNC:121

200. RE1514 (RE1514X)
   ATP(4-) + coenzyme A(4-) + linoleate ⇌ AMP(2-) + linoleoyl-CoA + diphosphate(3-)  (peroxisome)
   Genes: HGNC:10996 or HGNC:16496 or HGNC:16526 or HGNC:3569 or HGNC:3570 or HGNC:3571

201. RE2912 (RE2912X)
   ATP(4-) + coenzyme A(4-) + palmitoleate ⇌ palmitoleoyl-CoA(4-) + AMP(2-) + diphosphate(3-)  (peroxisome)
   Genes: HGNC:10996 or HGNC:16496 or HGNC:16526 or HGNC:3569 or HGNC:3570 or HGNC:3571

202. RE1691 (RE1691M)
   hydrogen cyanide + thiosulfate(2-) ⇌ H+ + hydrogensulfite + thiocyanate  (mitochondrion)
   Genes: HGNC:12388

203. RE1860 (RE1860E), EC 3.1.4.16
   2',3'-cyclic UMP(1-) + H2O ⇌ 3'-UMP(2-) + H+  (extracellular space)
   Genes: HGNC:2158

204. RE2272 (RE2272L)
   neuromedin B + H2O ⇌ neuromedin B (1-3) + neuromedin B (4-10)  (lysosome)
   Genes: HGNC:2073

205. RE2514 (RE2514C)
   hypochlorous acid + H+ + nitrite ⇌ nitryl chloride + H2O  (cytoplasm)
   Genes: HGNC:12015 or HGNC:16753

206. RE2514 (RE2514L)
   hypochlorous acid + H+ + nitrite ⇌ nitryl chloride + H2O  (lysosome)
   Genes: HGNC:16753 or HGNC:7218

207. RE2541 (RE2541L)
   gama-CEHC-glucuronide + H2O ⇌ gama-carboxyethyl-hydroxychroman + D-glucuronate + H+  (lysosome)
   Genes: HGNC:4696

208. RE3381 (RE3381L)
   alpha-CEHC-glucuronide + H2O ⇌ 3-carboxy-alpha-chromanol + D-glucuronate + H+  (lysosome)
   Genes: HGNC:4696

209. RE2921 (RE2921M)
   trans,cis-dodeca-2,5-dienoyl-CoA + H2O ⇌ 3(S)-3-hydroxydodecen-(5Z)-oyl-CoA  (mitochondrion)
   Genes: HGNC:3151 or HGNC:3247 or HGNC:4801 or HGNC:4803

210. RE2995 (RE2995M)
   2-trans-cis,cis,cis,cis-4,8,11,14-eicosapentaenoyl-CoA ⇌ trans-3-cis-5,8,11,14-eicosapentaenoyl-CoA  (mitochondrion)
   Genes: HGNC:14601 or HGNC:2703 or HGNC:3149 or HGNC:3247

211. RE2995 (RE2995X)
   2-trans-cis,cis,cis,cis-4,8,11,14-eicosapentaenoyl-CoA ⇌ trans-3-cis-5,8,11,14-eicosapentaenoyl-CoA  (peroxisome)
   Genes: HGNC:14601 or HGNC:3149 or HGNC:3247

212. RE3072 (RE3072X)
   2-hydroxyphytanoyl-CoA ⇌ formyl-CoA(4-) + 4 H+ + Pristanal c  (peroxisome)
   Genes: HGNC:17856

213. RE3136 (RE3136C)
   5alpha-cholest-8-en-3beta-ol ⇌ 5alpha-cholest-7-en-3beta-ol  (cytoplasm)
   Genes: HGNC:3133

214. RE3145 (RE3145X)
   dioxygen + (6Z,9Z,12Z,15Z,18Z,21Z)-tetracosahexaenoyl-CoA(4-) → trans-2-all-cis-6,9,12,15,18,21-tetracosaheptaenoyl-CoA + hydrogen peroxide  (peroxisome)
   Genes: HGNC:119 or HGNC:120 or HGNC:121

215. RE3140 (RE3140X)
   trans-2-all-cis-6,9,12,15,18,21-tetracosaheptaenoyl-CoA + H2O ⇌ (3S)-hydroxy-tetracosa-6,9,12,15,18,21-all-cis-hexaenoyl-CoA  (peroxisome)
   Genes: HGNC:3247

216. RE3248 (RE3248M)
   3alpha,7alpha,12alpha-trihydroxy-5beta-cholest-24-en-26-oyl-CoA + H2O ⇌ 24(R),25(R)-varanoyl-CoA  (mitochondrion)
   Genes: HGNC:3151 or HGNC:3247 or HGNC:4801 or HGNC:4803

217. RE3248 (RE3248X)
   3alpha,7alpha,12alpha-trihydroxy-5beta-cholest-24-en-26-oyl-CoA + H2O ⇌ 24(R),25(R)-varanoyl-CoA  (peroxisome)
   Genes: HGNC:3247

218. RE3269 (RE3269C)
   H2O + 1-phosphatidyl-1D-myo-inositol 3,5-bisphosphate(5-) ⇌ 1-phosphatidyl-1D-myo-inositol 5-phosphate(3-) + phosphate  (cytoplasm)
   Genes: HGNC:7450 or HGNC:7451

219. RE3272 (RE3272N)
   H2O + 1-phosphatidyl-1D-myo-inositol 4-phosphate(3-) ⇌ 1-phosphatidyl-1D-myo-inositol(1-) + phosphate  (nucleus)

220. RE3582 (RE3582X)
   CoA-18-COOH-15E-dinor-LTE4 ⇌ 16E-18-oxo-18-CoA-dinor-LTE4  (peroxisome)
   Genes: HGNC:14601 or HGNC:3247

221. RE3587 (RE3587N)
   prostaglandin H1 ⇌ prostaglandin E1(1-)  (nucleus)
   Genes: HGNC:16049

222. isomerization(C10:1)m (FAOXC101m)
   trans-dec-3-enoyl-CoA(4-) → trans-dec-2-enoyl-CoA(4-)  (mitochondrion)
   Genes: HGNC:2703

223. fatty acid activation(C16br)x (FAOXC16BRx)
   ATP(4-) + coenzyme A(4-) + phytanate → AMP(2-) + phytanoyl-CoA(4-) + diphosphate(3-)  (peroxisome)
   Genes: HGNC:10996

224. FMNALKPle
   FMN(3-) + H2O → phosphate + riboflavin  (extracellular space)
   Genes: HGNC:122 or HGNC:437

225. glucose-6-phosphate dehydrogenase, endoplasmic reticulum (G6PDH1rer)
   D-glucopyranose 6-phosphate(2-) + NAD(1-) ⇌ 6-O-phosphonato-D-glucono-1,5-lactone(2-) + H+ + NADH(2-)  (endoplasmic reticulum)
   Genes: HGNC:4795

226. glucose 6-phosphate dehydrogenase, endoplasmic reticulum (G6PDH2rer)
   D-glucopyranose 6-phosphate(2-) + NADP(3-) ⇌ 6-O-phosphonato-D-glucono-1,5-lactone(2-) + H+ + NADPH(4-)  (endoplasmic reticulum)
   Genes: HGNC:4057 or HGNC:4795

227. Lanosterol,NADPH:oxygen oxidoreductase (14-methyl cleaving) Biosynthesis of steroids EC:1.14.13.70 (r0781)
   2 H+ + lanosterol + 3 NADPH(4-) + 3 dioxygen ⇌ 4,4-dimethyl-5alpha-cholesta-8,14,24-trien-3beta-ol + formate + 4 H2O + 3 NADP(3-)  (endoplasmic reticulum)
   Genes: HGNC:2649

228. hydroxysteroid (17-beta) dehydrogenase 7  Biosynthesis of steroids EC:1.1.1.270 (r1135)
   3-dehydro-4-methylzymosterol + H+ + NADPH(4-) ⇌ 4alpha-methylzymosterol + NADP(3-)  (endoplasmic reticulum)
   Genes: HGNC:5215

229. RE1796 (RE1796R)
   20-hydroxycholesterol + NAD(1-) ⇌ H+ + NADH(2-) + 7alpha-hydroxycholest-4-en-3-one  (endoplasmic reticulum)
   Genes: HGNC:18324

230. RE3346 (RE3346R)
   2 H+ + NADH(2-) + 3alpha,7alpha,12alpha-trihydroxy-5beta-cholestan-26-oic acid ⇌ H2O + NAD(1-) + 3alpha,7alpha,12alpha-trihydroxy-5beta-cholestan-26-al  (endoplasmic reticulum)
   Genes: HGNC:403 or HGNC:405

231. S-Aminomethyldihydrolipoylprotein:(6S)-tetrahydrofolate aminomethyltransferase (ammonia-forming) One carbon pool by folate EC:2.1.2.10 (r0522)
   H2O + (6R)-5,10-methenyltetrahydrofolate → (6S)-5-formyltetrahydrofolate(2-) + H+  (mitochondrion)
   Genes: HGNC:473

232. 5-Formyltetrahydrofolate cyclo-ligase (ADP-forming) One carbon pool by folate EC:6.3.3.2 (r0523)
   (6S)-5-formyltetrahydrofolate(2-) + ATP(4-) → ADP(3-) + (6R)-5,10-methenyltetrahydrofolate + phosphate  (mitochondrion)
   Genes: HGNC:7437

233. EC:2.3.1.26 (r1164)
   cholesterol + palmitoyl-CoA(4-) → cholesteryl palmitate + coenzyme A(4-)  (endoplasmic reticulum)
   Genes: HGNC:11177 or HGNC:11178

234. EC:3.1.1.13 (r1172)
   cholesteryl palmitate + H2O → cholesterol + H+ + palmitate  (endoplasmic reticulum)
   Genes: HGNC:1848 or HGNC:6617

235. EC:2.3.1.26 (r1165)
   cholesterol + (E)-hexadec-2-enoyl-CoA(4-) → Cholesterol-ester-palmn + coenzyme A(4-)  (endoplasmic reticulum)
   Genes: HGNC:11177 or HGNC:11178

236. EC:3.1.1.13 (r1174)
   Cholesterol-ester-palmn + H2O → cholesterol + H+ + palmitoleate  (endoplasmic reticulum)
   Genes: HGNC:1848 or HGNC:6617

237. EC:2.3.1.26 (r1166)
   cholesterol + stearoyl-CoA(4-) → cholesteryl stearate + coenzyme A(4-)  (endoplasmic reticulum)
   Genes: HGNC:11177 or HGNC:11178

238. EC:3.1.1.13 (r1175)
   cholesteryl stearate + H2O → cholesterol + H+ + stearate  (endoplasmic reticulum)
   Genes: HGNC:1848 or HGNC:6617

239. EC:2.3.1.26 (r1167)
   cholesterol + oleoyl-CoA(4-) → cholesteryl oleate + coenzyme A(4-)  (endoplasmic reticulum)
   Genes: HGNC:11177 or HGNC:11178

240. EC:3.1.1.13 (r1177)
   cholesteryl oleate + H2O → cholesterol + H+ + oleate  (endoplasmic reticulum)
   Genes: HGNC:1848 or HGNC:6617

241. EC:2.3.1.26 (r1168)
   cholesterol + linoleoyl-CoA → cholesteryl linoleate + coenzyme A(4-)  (endoplasmic reticulum)
   Genes: HGNC:11177 or HGNC:11178

242. EC:3.1.1.13 (r1179)
   cholesteryl linoleate + H2O → cholesterol + H+ + linoleate  (endoplasmic reticulum)
   Genes: HGNC:1848 or HGNC:6617

243. EC:2.3.1.26 (r1169)
   cholesterol + gamma-linolenoyl-CoA(4-) → Cholesterol-ester-ala + coenzyme A(4-)  (endoplasmic reticulum)
   Genes: HGNC:11177 or HGNC:11178

244. EC:3.1.1.13 (r1181)
   Cholesterol-ester-ala + H2O → cholesterol + H+ + alpha-linolenate  (endoplasmic reticulum)
   Genes: HGNC:1848 or HGNC:6617

245. EC:2.3.1.26 (r1170)
   cholesterol + gamma-linolenoyl-CoA(4-) → Cholesterol-ester-gla + coenzyme A(4-)  (endoplasmic reticulum)
   Genes: HGNC:11177 or HGNC:11178

246. EC:3.1.1.13 (r1182)
   Cholesterol-ester-gla + H2O → cholesterol + H+ + gamma-linolenate  (endoplasmic reticulum)
   Genes: HGNC:1848 or HGNC:6617

247. EC:2.3.1.26 (r1171)
   arachidonoyl-CoA(4-) + cholesterol → Cholesterol-ester-arach + coenzyme A(4-)  (endoplasmic reticulum)
   Genes: HGNC:11177 or HGNC:11178

248. EC:3.1.1.13 (r1183)
   Cholesterol-ester-arach + H2O → arachidonate + cholesterol + H+  (endoplasmic reticulum)
   Genes: HGNC:1848 or HGNC:6617